One subsystem of AGORA2 Campylobacter coli Z156, a genome-scale metabolic model of Campylobacter coli Z156, version 2.01: 15 reactions and 6 genes.

reaction | equation | compartment | EC | gene rule | PMID
8-amino-7-oxononanoate synthase | L-alanine + proton + Pimeloyl-CoA <=> 8-Amino-7-oxononanoate + Carbon dioxide + Coenzyme A | cytosol | 2.3.1.47 | - | -
adenosylmethionine-8-amino-7-oxononanoate transaminase | 8-Amino-7-oxononanoate + S-Adenosyl-L-methionine <=> S-Adenosyl-4-methylthio-2-oxobutanoate + 7,8-Diaminononanoate | cytosol | 2.6.1.62 | 887313.3.43.peg | -
dethiobiotin synthase | ATP + Carbon dioxide + 7,8-Diaminononanoate => ADP + Dethiobiotin + 3 proton + hydrogenphosphate | cytosol | 6.3.3.3 | 887313.3.44.peg | -
Biotin synthase | S-Adenosyl-L-methionine + Dethiobiotin + Sulfur => Biotin + 5-Deoxyadenosine + proton + L-methionine | cytosol | 2.8.1.6 | 887313.3.641.peg | -
biotin-carboxyl-carrier-protein:carbon-dioxide ligase (ADP-forming) | Holocarboxylase (biotin covalent bound to Lys residue of apoC) + ATP + Bicarbonate => ADP + Carboxybiotin-carboxyl-carrier protein + proton + hydrogenphosphate | cytosol | - | CCO99_RS06575 and unknown gene and CCO99_RS06580 and unknown gene | -
Malonyl-CoA methyltransferase BioC | S-Adenosyl-L-methionine + Malonyl-CoA => S-Adenosyl-L-homocysteine + Malonyl-CoA methyl ester | cytosol | 2.1.1.197 | - | -
Malonyl-CoA condensation catalyzed by FabH | proton + Malonyl-[acyl-carrier protein] + Malonyl-CoA methyl ester => 3-ketoglutaryl-ACP methyl ester + Carbon dioxide + Coenzyme A | cytosol | - | - | -
3-ketoacyl-ACP-reductase (FabG) | 3-ketoglutaryl-ACP methyl ester + proton + Nicotinamide adenine dinucleotide phosphate - reduced => 3-hydroxyglutaryl-ACP methyl ester + Nicotinamide adenine dinucleotide phosphate | cytosol | - | - | -
3-hydroxyacyl-ACP-dehydratase (FabZ) | 3-hydroxyglutaryl-ACP methyl ester => Enoylglutaryl-ACP methyl ester + Water | cytosol | - | - | -
Enoyl-ACP-reductase (FabI) | Enoylglutaryl-ACP methyl ester + proton + Nicotinamide adenine dinucleotide phosphate - reduced => Glutaryl-ACP methyl ester + Nicotinamide adenine dinucleotide phosphate | cytosol | - | - | -
Glutaryl-ACP condensation catalyzed by FabB or FabF | Glutaryl-ACP methyl ester + proton + Malonyl-[acyl-carrier protein] => 3-ketopimeloyl-ACP methyl ester + acyl carrier protein + Carbon dioxide | cytosol | - | - | -
3-ketoacyl-ACP-reductase (FabG) | 3-ketopimeloyl-ACP methyl ester + proton + Nicotinamide adenine dinucleotide phosphate - reduced => 3-hydroxypimeloyl-ACP methyl ester + Nicotinamide adenine dinucleotide phosphate | cytosol | - | - | -
3-hydroxyacyl-ACP-dehydratase (FabZ) | 3-hydroxypimeloyl-ACP methyl ester => Enoylpimeloyl-ACP methyl ester + Water | cytosol | - | - | -
Enoyl-ACP-reductase (FabI) | Enoylpimeloyl-ACP methyl ester + proton + Nicotinamide adenine dinucleotide phosphate - reduced => Nicotinamide adenine dinucleotide phosphate + Pimeloyl-ACP methyl ester | cytosol | - | - | -
Cleavage of ester from pimeloyl-ACP methyl ester (BioH) | Water + Pimeloyl-ACP methyl ester => proton + methanol + Pimeloyl-ACP | cytosol | 3.1.1.85 | 887313.3.41_7.peg | -

Subsystem: Biotin metabolism